Reactions with no subsystem in Saccharomyces cerevisiae S288C (part 42 of 154)
Subsystem of pcYeast (hongzhonglu/Unified_Yeast_GEMs_Database), a genome-scale metabolic model of Saccharomyces cerevisiae S288C. It holds 16594 reactions and 677 genes.

5809. YBR263W complex degradation_mitochondrion (YBR263W_complex_degradation_mitochondrion)
   YBR263W_complex => 4 YBR263W_subunit  (mitochondrion)

5810. YBR263W Misfolding (YBR263W_degradation_misfolding_mitochondrion)
   YBR263W_misfolding => YBR263W_subunit  (mitochondrion)

5811. YDR148C folding in mitochondrion (YDR148C_folding_mitochondrion)
   YDR148C_peptide => YDR148C_folding  (mitochondrion)

5812. YDR148C Misfolding (YDR148C_misfolding_mitochondrion)
   YDR148C_folding => YDR148C_misfolding  (mitochondrion)

5813. YDR148C refolding (YDR148C_refolding_mitochondrion)
   YDR148C_misfolding => YDR148C_folding  (mitochondrion)

5814. YDR148C Misfolding (YDR148C_degradation_misfolding_mitochondrion)
   YDR148C_misfolding => YDR148C_subunit  (mitochondrion)

5815. YIL125W folding into mitochondrion (YIL125W_folding_mitochondrion)
   YIL125W_peptide => YIL125W_folding  (mitochondrion)

5816. YIL125W Misfolding (YIL125W_misfolding_mitochondrion)
   YIL125W_folding => YIL125W_misfolding  (mitochondrion)

5817. YIL125W refolding (YIL125W_refolding_mitochondrion)
   YIL125W_misfolding => YIL125W_folding  (mitochondrion)

5818. YIL125W Misfolding degradation (YIL125W_degradation_misfolding_mitochondrion)
   YIL125W_misfolding => YIL125W_subunit  (mitochondrion)

5819. YMR281W folding in endoplasmic reticulum (YMR281W_folding_endoplasmic_reticulum)
   YMR281W_peptide => YMR281W_folding  (endoplasmic reticulum)

5820. YMR281W Misfolding (YMR281W_misfolding_endoplasmic_reticulum)
   YMR281W_folding => YMR281W_misfolding  (endoplasmic reticulum)

5821. YMR281W refolding (YMR281W_refolding_endoplasmic_reticulum)
   YMR281W_misfolding => YMR281W_folding  (endoplasmic reticulum)

5822. YMR281W complex formation from its foldings (YMR281W_complex_formation_endoplasmicreticulum)
   YMR281W_folding => YMR281W_complex  (endoplasmic reticulum)

5823. YMR281W complex degradation_endoplasmic reticulum (YMR281W_complex_degradation_endoplasmicreticulum)
   YMR281W_complex => YMR281W_subunit  (endoplasmic reticulum)

5824. YMR281W Misfolding (YMR281W_degradation_misfolding_endoplasmic_reticulum)
   YMR281W_misfolding => YMR281W_subunit  (endoplasmic reticulum)

5825. YCL052C folding in endoplasmic reticulum (YCL052C_folding_endoplasmic_reticulum)
   YCL052C_peptide => YCL052C_folding  (endoplasmic reticulum)

5826. YCL052C Misfolding (YCL052C_misfolding_endoplasmic_reticulum)
   YCL052C_folding => YCL052C_misfolding  (endoplasmic reticulum)

5827. YCL052C refolding (YCL052C_refolding_endoplasmic_reticulum)
   YCL052C_misfolding => YCL052C_folding  (endoplasmic reticulum)

5828. YCL052C_YJR013W complex formation from its foldings (YCL052C_YJR013W_complex_formation_endoplasmicreticulum)
   YCL052C_folding + YJR013W_folding => YCL052C YJR013W complex  (endoplasmic reticulum)

5829. YCL052C_YJR013W complex degradation_endoplasmic reticulum (YCL052C_YJR013W_complex_degradation_endoplasmicreticulum)
   YCL052C YJR013W complex => YCL052C_subunit + YJR013W_subunit  (endoplasmic reticulum)

5830. YCL052C Misfolding (YCL052C_degradation_misfolding_endoplasmic_reticulum)
   YCL052C_misfolding => YCL052C_subunit  (endoplasmic reticulum)

5831. YJR013W folding into endoplasmic reticulum (YJR013W_folding_endoplasmic_reticulum)
   YJR013W_peptide => YJR013W_folding  (endoplasmic reticulum)

5832. YJR013W Misfolding (YJR013W_misfolding_endoplasmic_reticulum)
   YJR013W_folding => YJR013W_misfolding  (endoplasmic reticulum)

5833. YJR013W refolding (YJR013W_refolding_endoplasmic_reticulum)
   YJR013W_misfolding => YJR013W_folding  (endoplasmic reticulum)

5834. YJR013W Misfolding (YJR013W_degradation_misfolding_endoplasmic_reticulum)
   YJR013W_misfolding => YJR013W_subunit  (endoplasmic reticulum)

5835. YKL165C folding in endoplasmic reticulum (YKL165C_folding_endoplasmic_reticulum)
   YKL165C_peptide => YKL165C_folding  (endoplasmic reticulum)

5836. YKL165C Misfolding (YKL165C_misfolding_endoplasmic_reticulum)
   YKL165C_folding => YKL165C_misfolding  (endoplasmic reticulum)

5837. YKL165C refolding (YKL165C_refolding_endoplasmic_reticulum)
   YKL165C_misfolding => YKL165C_folding  (endoplasmic reticulum)

5838. YKL165C complex formation from its foldings (YKL165C_complex_formation_endoplasmicreticulum)
   YKL165C_folding => YKL165C_complex  (endoplasmic reticulum)

5839. YKL165C complex degradation_endoplasmic reticulum (YKL165C_complex_degradation_endoplasmicreticulum)
   YKL165C_complex => YKL165C_subunit  (endoplasmic reticulum)

5840. YKL165C Misfolding (YKL165C_degradation_misfolding_endoplasmic_reticulum)
   YKL165C_misfolding => YKL165C_subunit  (endoplasmic reticulum)

5841. YBR004C folding in endoplasmic reticulum (YBR004C_folding_endoplasmic_reticulum)
   YBR004C_peptide => YBR004C_folding  (endoplasmic reticulum)

5842. YBR004C Misfolding (YBR004C_misfolding_endoplasmic_reticulum)
   YBR004C_folding => YBR004C_misfolding  (endoplasmic reticulum)

5843. YBR004C refolding (YBR004C_refolding_endoplasmic_reticulum)
   YBR004C_misfolding => YBR004C_folding  (endoplasmic reticulum)

5844. YBR004C complex formation from its foldings (YBR004C_complex_formation_endoplasmicreticulum)
   YBR004C_folding => YBR004C_complex  (endoplasmic reticulum)

5845. YBR004C complex degradation_endoplasmic reticulum (YBR004C_complex_degradation_endoplasmicreticulum)
   YBR004C_complex => YBR004C_subunit  (endoplasmic reticulum)

5846. YBR004C Misfolding (YBR004C_degradation_misfolding_endoplasmic_reticulum)
   YBR004C_misfolding => YBR004C_subunit  (endoplasmic reticulum)

5847. YGL142C folding in endoplasmic reticulum (YGL142C_folding_endoplasmic_reticulum)
   YGL142C_peptide => YGL142C_folding  (endoplasmic reticulum)

5848. YGL142C Misfolding (YGL142C_misfolding_endoplasmic_reticulum)
   YGL142C_folding => YGL142C_misfolding  (endoplasmic reticulum)

5849. YGL142C refolding (YGL142C_refolding_endoplasmic_reticulum)
   YGL142C_misfolding => YGL142C_folding  (endoplasmic reticulum)

5850. YGL142C complex formation from its foldings (YGL142C_complex_formation_endoplasmicreticulum)
   YGL142C_folding => YGL142C_complex  (endoplasmic reticulum)

5851. YGL142C complex degradation_endoplasmic reticulum (YGL142C_complex_degradation_endoplasmicreticulum)
   YGL142C_complex => YGL142C_subunit  (endoplasmic reticulum)

5852. YGL142C Misfolding (YGL142C_degradation_misfolding_endoplasmic_reticulum)
   YGL142C_misfolding => YGL142C_subunit  (endoplasmic reticulum)

5853. YDR302W folding in endoplasmic reticulum (YDR302W_folding_endoplasmic_reticulum)
   YDR302W_peptide => YDR302W_folding  (endoplasmic reticulum)

5854. YDR302W Misfolding (YDR302W_misfolding_endoplasmic_reticulum)
   YDR302W_folding => YDR302W_misfolding  (endoplasmic reticulum)

5855. YDR302W refolding (YDR302W_refolding_endoplasmic_reticulum)
   YDR302W_misfolding => YDR302W_folding  (endoplasmic reticulum)

5856. YDR302W complex formation from its foldings (YDR302W_complex_formation_endoplasmicreticulum)
   YDR302W_folding => YDR302W_complex  (endoplasmic reticulum)

5857. YDR302W complex degradation_endoplasmic reticulum (YDR302W_complex_degradation_endoplasmicreticulum)
   YDR302W_complex => YDR302W_subunit  (endoplasmic reticulum)

5858. YDR302W Misfolding (YDR302W_degradation_misfolding_endoplasmic_reticulum)
   YDR302W_misfolding => YDR302W_subunit  (endoplasmic reticulum)

5859. YLL031C folding in endoplasmic reticulum (YLL031C_folding_endoplasmic_reticulum)
   YLL031C_peptide => YLL031C_folding  (endoplasmic reticulum)

5860. YLL031C Misfolding (YLL031C_misfolding_endoplasmic_reticulum)
   YLL031C_folding => YLL031C_misfolding  (endoplasmic reticulum)

5861. YLL031C refolding (YLL031C_refolding_endoplasmic_reticulum)
   YLL031C_misfolding => YLL031C_folding  (endoplasmic reticulum)

5862. YLL031C complex formation from its foldings (YLL031C_complex_formation_endoplasmicreticulum)
   YLL031C_folding => YLL031C_complex  (endoplasmic reticulum)

5863. YLL031C complex degradation_endoplasmic reticulum (YLL031C_complex_degradation_endoplasmicreticulum)
   YLL031C_complex => YLL031C_subunit  (endoplasmic reticulum)

5864. YLL031C Misfolding (YLL031C_degradation_misfolding_endoplasmic_reticulum)
   YLL031C_misfolding => YLL031C_subunit  (endoplasmic reticulum)

5865. YDR376W folding in mitochondrion (YDR376W_folding_mitochondrion)
   YDR376W_peptide => YDR376W_folding  (mitochondrion)

5866. YDR376W Misfolding (YDR376W_misfolding_mitochondrion)
   YDR376W_folding => YDR376W_misfolding  (mitochondrion)

5867. YDR376W refolding (YDR376W_refolding_mitochondrion)
   YDR376W_misfolding => YDR376W_folding  (mitochondrion)

5868. YDR376W_YPL252C complex formation from its foldings (YDR376W_YPL252C_complex_formation_mitochondrion)
   YDR376W_folding + YPL252C_folding => YDR376W YPL252C complex  (mitochondrion)

5869. YDR376W_YPL252C complex degradation_mitochondrion (YDR376W_YPL252C_complex_degradation_mitochondrion)
   YDR376W YPL252C complex => YDR376W_subunit + YPL252C_subunit  (mitochondrion)

5870. YDR376W Misfolding (YDR376W_degradation_misfolding_mitochondrion)
   YDR376W_misfolding => YDR376W_subunit  (mitochondrion)

5871. YPL252C folding into mitochondrion (YPL252C_folding_mitochondrion)
   YPL252C_peptide => YPL252C_folding  (mitochondrion)

5872. YPL252C Misfolding (YPL252C_misfolding_mitochondrion)
   YPL252C_folding => YPL252C_misfolding  (mitochondrion)

5873. YPL252C refolding (YPL252C_refolding_mitochondrion)
   YPL252C_misfolding => YPL252C_folding  (mitochondrion)

5874. YPL252C Misfolding degradation (YPL252C_degradation_misfolding_mitochondrion)
   YPL252C_misfolding => YPL252C_subunit  (mitochondrion)

5875. YPL172C folding in mitochondrion (YPL172C_folding_mitochondrion)
   YPL172C_peptide => YPL172C_folding  (mitochondrion)

5876. YPL172C Misfolding (YPL172C_misfolding_mitochondrion)
   YPL172C_folding => YPL172C_misfolding  (mitochondrion)

5877. YPL172C refolding (YPL172C_refolding_mitochondrion)
   YPL172C_misfolding => YPL172C_folding  (mitochondrion)

5878. YPL172C complex formation from its foldings (YPL172C_complex_formation_mitochondrion)
   YPL172C_folding => YPL172C_complex  (mitochondrion)

5879. YPL172C complex degradation_mitochondrion (YPL172C_complex_degradation_mitochondrion)
   YPL172C_complex => YPL172C_subunit  (mitochondrion)

5880. YPL172C Misfolding (YPL172C_degradation_misfolding_mitochondrion)
   YPL172C_misfolding => YPL172C_subunit  (mitochondrion)

5881. YPR033C folding in mitochondrion (YPR033C_folding_mitochondrion)
   YPR033C_peptide => YPR033C_folding  (mitochondrion)

5882. YPR033C Misfolding (YPR033C_misfolding_mitochondrion)
   YPR033C_folding => YPR033C_misfolding  (mitochondrion)

5883. YPR033C refolding (YPR033C_refolding_mitochondrion)
   YPR033C_misfolding => YPR033C_folding  (mitochondrion)

5884. YPR033C complex formation from its foldings (YPR033C_complex_formation_mitochondrion)
   YPR033C_folding => YPR033C_complex  (mitochondrion)

5885. YPR033C complex degradation_mitochondrion (YPR033C_complex_degradation_mitochondrion)
   YPR033C_complex => YPR033C_subunit  (mitochondrion)

5886. YPR033C Misfolding (YPR033C_degradation_misfolding_mitochondrion)
   YPR033C_misfolding => YPR033C_subunit  (mitochondrion)

5887. YDL131W folding in nucleus (YDL131W_folding_nucleus)
   YDL131W_peptide => YDL131W_folding  (nucleus)

5888. YDL131W Misfolding (YDL131W_misfolding_nucleus)
   YDL131W_folding => YDL131W_misfolding  (nucleus)

5889. YDL131W refolding (YDL131W_refolding_nucleus)
   YDL131W_misfolding => YDL131W_folding  (nucleus)

5890. YDL131W complex formation from its foldings (YDL131W_complex_formation_nucleus)
   YDL131W_folding => YDL131W_complex  (nucleus)

5891. YDL131W complex degradation_nucleus (YDL131W_complex_degradation_nucleus)
   YDL131W_complex => YDL131W_subunit  (nucleus)

5892. YDL131W Misfolding (YDL131W_degradation_misfolding_nucleus)
   YDL131W_misfolding => YDL131W_subunit  (nucleus)

5893. YDL182W folding in nucleus (YDL182W_folding_nucleus)
   YDL182W_peptide => YDL182W_folding  (nucleus)

5894. YDL182W Misfolding (YDL182W_misfolding_nucleus)
   YDL182W_folding => YDL182W_misfolding  (nucleus)

5895. YDL182W refolding (YDL182W_refolding_nucleus)
   YDL182W_misfolding => YDL182W_folding  (nucleus)

5896. YDL182W complex formation from its foldings (YDL182W_complex_formation_nucleus)
   YDL182W_folding => YDL182W_complex  (nucleus)

5897. YDL182W complex degradation_nucleus (YDL182W_complex_degradation_nucleus)
   YDL182W_complex => YDL182W_subunit  (nucleus)

5898. YDL182W Misfolding (YDL182W_degradation_misfolding_nucleus)
   YDL182W_misfolding => YDL182W_subunit  (nucleus)

5899. YIL094C folding in mitochondrion (YIL094C_folding_mitochondrion)
   YIL094C_peptide => YIL094C_folding  (mitochondrion)

5900. YIL094C Misfolding (YIL094C_misfolding_mitochondrion)
   YIL094C_folding => YIL094C_misfolding  (mitochondrion)

5901. YIL094C refolding (YIL094C_refolding_mitochondrion)
   YIL094C_misfolding => YIL094C_folding  (mitochondrion)

5902. YIL094C complex formation from its foldings (YIL094C_complex_formation_mitochondrion)
   YIL094C_folding => YIL094C_complex  (mitochondrion)

5903. YIL094C complex degradation_mitochondrion (YIL094C_complex_degradation_mitochondrion)
   YIL094C_complex => YIL094C_subunit  (mitochondrion)

5904. YIL094C Misfolding (YIL094C_degradation_misfolding_mitochondrion)
   YIL094C_misfolding => YIL094C_subunit  (mitochondrion)

5905. YBL064C folding in mitochondrion (YBL064C_folding_mitochondrion)
   YBL064C_peptide => YBL064C_folding  (mitochondrion)

5906. YBL064C Misfolding (YBL064C_misfolding_mitochondrion)
   YBL064C_folding => YBL064C_misfolding  (mitochondrion)

5907. YBL064C refolding (YBL064C_refolding_mitochondrion)
   YBL064C_misfolding => YBL064C_folding  (mitochondrion)

5908. YBL064C_YCR083W complex formation from its foldings (YBL064C_YCR083W_complex_formation_mitochondrion)
   YBL064C_folding + YCR083W_folding => YBL064C YCR083W complex  (mitochondrion)

5909. YBL064C_YCR083W complex degradation_mitochondrion (YBL064C_YCR083W_complex_degradation_mitochondrion)
   YBL064C YCR083W complex => YBL064C_subunit + YCR083W_subunit  (mitochondrion)

5910. YBL064C Misfolding (YBL064C_degradation_misfolding_mitochondrion)
   YBL064C_misfolding => YBL064C_subunit  (mitochondrion)

5911. YCR083W folding into mitochondrion (YCR083W_folding_mitochondrion)
   YCR083W_peptide => YCR083W_folding  (mitochondrion)

5912. YCR083W Misfolding (YCR083W_misfolding_mitochondrion)
   YCR083W_folding => YCR083W_misfolding  (mitochondrion)

5913. YCR083W refolding (YCR083W_refolding_mitochondrion)
   YCR083W_misfolding => YCR083W_folding  (mitochondrion)

5914. YCR083W_YHR106W complex formation from its foldings (YCR083W_YHR106W_complex_formation_mitochondrion)
   YCR083W_folding + YHR106W_folding => YCR083W YHR106W complex  (mitochondrion)

5915. YCR083W_YHR106W complex degradation_mitochondrion (YCR083W_YHR106W_complex_degradation_mitochondrion)
   YCR083W YHR106W complex => YCR083W_subunit + YHR106W_subunit  (mitochondrion)

5916. YCR083W Misfolding degradation (YCR083W_degradation_misfolding_mitochondrion)
   YCR083W_misfolding => YCR083W_subunit  (mitochondrion)

5917. YGR209C folding in peroxisome (YGR209C_folding_peroxisome)
   YGR209C_peptide => YGR209C_folding  (peroxisome)

5918. YGR209C Misfolding (YGR209C_misfolding_peroxisome)
   YGR209C_folding => YGR209C_misfolding  (peroxisome)

5919. YGR209C refolding (YGR209C_refolding_peroxisome)
   YGR209C_misfolding => YGR209C_folding  (peroxisome)

5920. YGR209C_YLR109W complex formation from its foldings (YGR209C_YLR109W_complex_formation_peroxisome)
   YGR209C_folding + YLR109W_folding => YGR209C YLR109W complex  (peroxisome)

5921. YGR209C_YLR109W complex degradation_peroxisome (YGR209C_YLR109W_complex_degradation_peroxisome)
   YGR209C YLR109W complex => YGR209C_subunit + YLR109W_subunit  (peroxisome)

5922. YGR209C Misfolding (YGR209C_degradation_misfolding_peroxisome)
   YGR209C_misfolding => YGR209C_subunit  (peroxisome)

5923. YLR109W folding into peroxisome (YLR109W_folding_peroxisome)
   YLR109W_peptide => YLR109W_folding  (peroxisome)

5924. YLR109W Misfolding (YLR109W_misfolding_peroxisome)
   YLR109W_folding => YLR109W_misfolding  (peroxisome)

5925. YLR109W refolding (YLR109W_refolding_peroxisome)
   YLR109W_misfolding => YLR109W_folding  (peroxisome)

5926. YLR043C_YLR109W complex formation from its foldings (YLR043C_YLR109W_complex_formation_peroxisome)
   YLR109W_folding + YLR043C_folding => YLR043C YLR109W complex  (peroxisome)

5927. YLR043C_YLR109W complex degradation_peroxisome (YLR043C_YLR109W_complex_degradation_peroxisome)
   YLR043C YLR109W complex => YLR109W_subunit + YLR043C_subunit  (peroxisome)

5928. YLR109W Misfolding (YLR109W_degradation_misfolding_peroxisome)
   YLR109W_misfolding => YLR109W_subunit  (peroxisome)

5929. YLR043C folding in peroxisome (YLR043C_folding_peroxisome)
   YLR043C_peptide => YLR043C_folding  (peroxisome)

5930. YLR043C Misfolding (YLR043C_misfolding_peroxisome)
   YLR043C_folding => YLR043C_misfolding  (peroxisome)

5931. YLR043C refolding (YLR043C_refolding_peroxisome)
   YLR043C_misfolding => YLR043C_folding  (peroxisome)

5932. YLR043C Misfolding (YLR043C_degradation_misfolding_peroxisome)
   YLR043C_misfolding => YLR043C_subunit  (peroxisome)

5933. YOR040W folding in mitochondrion (YOR040W_folding_mitochondrion)
   YOR040W_peptide => YOR040W_folding  (mitochondrion)

5934. YOR040W Misfolding (YOR040W_misfolding_mitochondrion)
   YOR040W_folding => YOR040W_misfolding  (mitochondrion)

5935. YOR040W refolding (YOR040W_refolding_mitochondrion)
   YOR040W_misfolding => YOR040W_folding  (mitochondrion)

5936. YOR040W complex formation from its foldings (YOR040W_complex_formation_mitochondrion)
   YOR040W_folding => YOR040W_complex  (mitochondrion)

5937. YOR040W complex degradation_mitochondrion (YOR040W_complex_degradation_mitochondrion)
   YOR040W_complex => YOR040W_subunit  (mitochondrion)

5938. YOR040W Misfolding (YOR040W_degradation_misfolding_mitochondrion)
   YOR040W_misfolding => YOR040W_subunit  (mitochondrion)

5939. YNR041C folding in mitochondrion (YNR041C_folding_mitochondrion)
   YNR041C_peptide => YNR041C_folding  (mitochondrion)

5940. YNR041C Misfolding (YNR041C_misfolding_mitochondrion)
   YNR041C_folding => YNR041C_misfolding  (mitochondrion)

5941. YNR041C refolding (YNR041C_refolding_mitochondrion)
   YNR041C_misfolding => YNR041C_folding  (mitochondrion)

5942. YNR041C complex formation from its foldings (YNR041C_complex_formation_mitochondrion)
   YNR041C_folding => YNR041C_complex  (mitochondrion)

5943. YNR041C complex degradation_mitochondrion (YNR041C_complex_degradation_mitochondrion)
   YNR041C_complex => YNR041C_subunit  (mitochondrion)

5944. YNR041C Misfolding (YNR041C_degradation_misfolding_mitochondrion)
   YNR041C_misfolding => YNR041C_subunit  (mitochondrion)

5945. YML126C folding in mitochondrion (YML126C_folding_mitochondrion)
   YML126C_peptide => YML126C_folding  (mitochondrion)

5946. YML126C Misfolding (YML126C_misfolding_mitochondrion)
   YML126C_folding => YML126C_misfolding  (mitochondrion)

5947. YML126C refolding (YML126C_refolding_mitochondrion)
   YML126C_misfolding => YML126C_folding  (mitochondrion)

5948. YML126C complex formation from its foldings (YML126C_complex_formation_mitochondrion)
   YML126C_folding => YML126C_complex  (mitochondrion)

5949. YML126C complex degradation_mitochondrion (YML126C_complex_degradation_mitochondrion)
   YML126C_complex => YML126C_subunit  (mitochondrion)

5950. YML126C Misfolding (YML126C_degradation_misfolding_mitochondrion)
   YML126C_misfolding => YML126C_subunit  (mitochondrion)

5951. YMR267W folding in mitochondrion (YMR267W_folding_mitochondrion)
   YMR267W_peptide => YMR267W_folding  (mitochondrion)

5952. YMR267W Misfolding (YMR267W_misfolding_mitochondrion)
   YMR267W_folding => YMR267W_misfolding  (mitochondrion)

5953. YMR267W refolding (YMR267W_refolding_mitochondrion)
   YMR267W_misfolding => YMR267W_folding  (mitochondrion)

5954. YMR267W complex formation from its foldings (YMR267W_complex_formation_mitochondrion)
   2 YMR267W_folding => YMR267W_complex  (mitochondrion)

5955. YMR267W complex degradation_mitochondrion (YMR267W_complex_degradation_mitochondrion)
   YMR267W_complex => 2 YMR267W_subunit  (mitochondrion)

5956. YMR267W Misfolding (YMR267W_degradation_misfolding_mitochondrion)
   YMR267W_misfolding => YMR267W_subunit  (mitochondrion)

5957. YDR315C folding in nucleus (YDR315C_folding_nucleus)
   YDR315C_peptide => YDR315C_folding  (nucleus)

5958. YDR315C Misfolding (YDR315C_misfolding_nucleus)
   YDR315C_folding => YDR315C_misfolding  (nucleus)

5959. YDR315C refolding (YDR315C_refolding_nucleus)
   YDR315C_misfolding => YDR315C_folding  (nucleus)

5960. YDR315C complex formation from its foldings (YDR315C_complex_formation_nucleus)
   YDR315C_folding => YDR315C_complex  (nucleus)

5961. YDR315C complex degradation_nucleus (YDR315C_complex_degradation_nucleus)
   YDR315C_complex => YDR315C_subunit  (nucleus)

5962. YDR315C Misfolding (YDR315C_degradation_misfolding_nucleus)
   YDR315C_misfolding => YDR315C_subunit  (nucleus)

5963. YDR173C folding in nucleus (YDR173C_folding_nucleus)
   YDR173C_peptide => YDR173C_folding  (nucleus)

5964. YDR173C Misfolding (YDR173C_misfolding_nucleus)
   YDR173C_folding => YDR173C_misfolding  (nucleus)

5965. YDR173C refolding (YDR173C_refolding_nucleus)
   YDR173C_misfolding => YDR173C_folding  (nucleus)

5966. YDR173C complex formation from its foldings (YDR173C_complex_formation_nucleus)
   YDR173C_folding => YDR173C_complex  (nucleus)

5967. YDR173C complex degradation_nucleus (YDR173C_complex_degradation_nucleus)
   YDR173C_complex => YDR173C_subunit  (nucleus)

5968. YDR173C Misfolding (YDR173C_degradation_misfolding_nucleus)
   YDR173C_misfolding => YDR173C_subunit  (nucleus)

5969. YER019W folding in endoplasmic reticulum (YER019W_folding_endoplasmic_reticulum)
   YER019W_peptide => YER019W_folding  (endoplasmic reticulum)

5970. YER019W Misfolding (YER019W_misfolding_endoplasmic_reticulum)
   YER019W_folding => YER019W_misfolding  (endoplasmic reticulum)

5971. YER019W refolding (YER019W_refolding_endoplasmic_reticulum)
   YER019W_misfolding => YER019W_folding  (endoplasmic reticulum)

5972. YER019W complex formation from its foldings (YER019W_complex_formation_endoplasmicreticulum)
   YER019W_folding => YER019W_complex  (endoplasmic reticulum)

5973. YER019W complex degradation_endoplasmic reticulum (YER019W_complex_degradation_endoplasmicreticulum)
   YER019W_complex => YER019W_subunit  (endoplasmic reticulum)

5974. YER019W Misfolding (YER019W_degradation_misfolding_endoplasmic_reticulum)
   YER019W_misfolding => YER019W_subunit  (endoplasmic reticulum)

5975. YER019W folding in mitochondrion (YER019W_folding_mitochondrion)
   YER019W_peptide => YER019W_folding  (mitochondrion)

5976. YER019W Misfolding (YER019W_misfolding_mitochondrion)
   YER019W_folding => YER019W_misfolding  (mitochondrion)

5977. YER019W refolding (YER019W_refolding_mitochondrion)
   YER019W_misfolding => YER019W_folding  (mitochondrion)

5978. YER019W complex formation from its foldings (YER019W_complex_formation_mitochondrion)
   YER019W_folding => YER019W_complex  (mitochondrion)

5979. YER019W complex degradation_mitochondrion (YER019W_complex_degradation_mitochondrion)
   YER019W_complex => YER019W_subunit  (mitochondrion)

5980. YER019W Misfolding (YER019W_degradation_misfolding_mitochondrion)
   YER019W_misfolding => YER019W_subunit  (mitochondrion)

5981. YNL037C folding in mitochondrion (YNL037C_folding_mitochondrion)
   YNL037C_peptide => YNL037C_folding  (mitochondrion)

5982. YNL037C Misfolding (YNL037C_misfolding_mitochondrion)
   YNL037C_folding => YNL037C_misfolding  (mitochondrion)

5983. YNL037C refolding (YNL037C_refolding_mitochondrion)
   YNL037C_misfolding => YNL037C_folding  (mitochondrion)

5984. YNL037C_YOR136W complex formation from its foldings (YNL037C_YOR136W_complex_formation_mitochondrion)
   4 YNL037C_folding + 4 YOR136W_folding => YNL037C YOR136W complex  (mitochondrion)

5985. YNL037C_YOR136W complex degradation_mitochondrion (YNL037C_YOR136W_complex_degradation_mitochondrion)
   YNL037C YOR136W complex => 4 YNL037C_subunit + 4 YOR136W_subunit  (mitochondrion)

5986. YNL037C Misfolding (YNL037C_degradation_misfolding_mitochondrion)
   YNL037C_misfolding => YNL037C_subunit  (mitochondrion)

5987. YOR136W folding into mitochondrion (YOR136W_folding_mitochondrion)
   YOR136W_peptide => YOR136W_folding  (mitochondrion)

5988. YOR136W Misfolding (YOR136W_misfolding_mitochondrion)
   YOR136W_folding => YOR136W_misfolding  (mitochondrion)

5989. YOR136W refolding (YOR136W_refolding_mitochondrion)
   YOR136W_misfolding => YOR136W_folding  (mitochondrion)

5990. YOR136W Misfolding degradation (YOR136W_degradation_misfolding_mitochondrion)
   YOR136W_misfolding => YOR136W_subunit  (mitochondrion)

5991. YNL009W folding in peroxisome (YNL009W_folding_peroxisome)
   YNL009W_peptide => YNL009W_folding  (peroxisome)

5992. YNL009W Misfolding (YNL009W_misfolding_peroxisome)
   YNL009W_folding => YNL009W_misfolding  (peroxisome)

5993. YNL009W refolding (YNL009W_refolding_peroxisome)
   YNL009W_misfolding => YNL009W_folding  (peroxisome)

5994. YNL009W complex formation from its foldings (YNL009W_complex_formation_peroxisome)
   YNL009W_folding => YNL009W_complex  (peroxisome)

5995. YNL009W complex degradation_peroxisome (YNL009W_complex_degradation_peroxisome)
   YNL009W_complex => YNL009W_subunit  (peroxisome)

5996. YNL009W Misfolding (YNL009W_degradation_misfolding_peroxisome)
   YNL009W_misfolding => YNL009W_subunit  (peroxisome)

5997. YPL040C folding in mitochondrion (YPL040C_folding_mitochondrion)
   YPL040C_peptide => YPL040C_folding  (mitochondrion)

5998. YPL040C Misfolding (YPL040C_misfolding_mitochondrion)
   YPL040C_folding => YPL040C_misfolding  (mitochondrion)

5999. YPL040C refolding (YPL040C_refolding_mitochondrion)
   YPL040C_misfolding => YPL040C_folding  (mitochondrion)

6000. YPL040C complex formation from its foldings (YPL040C_complex_formation_mitochondrion)
   YPL040C_folding => YPL040C_complex  (mitochondrion)

6001. YPL040C complex degradation_mitochondrion (YPL040C_complex_degradation_mitochondrion)
   YPL040C_complex => YPL040C_subunit  (mitochondrion)

6002. YPL040C Misfolding (YPL040C_degradation_misfolding_mitochondrion)
   YPL040C_misfolding => YPL040C_subunit  (mitochondrion)

6003. YGR244C folding in mitochondrion (YGR244C_folding_mitochondrion)
   YGR244C_peptide => YGR244C_folding  (mitochondrion)

6004. YGR244C Misfolding (YGR244C_misfolding_mitochondrion)
   YGR244C_folding => YGR244C_misfolding  (mitochondrion)

6005. YGR244C refolding (YGR244C_refolding_mitochondrion)
   YGR244C_misfolding => YGR244C_folding  (mitochondrion)

6006. YGR244C_YOR142W complex formation from its foldings (YGR244C_YOR142W_complex_formation_mitochondrion)
   YGR244C_folding + YOR142W_folding => YGR244C YOR142W complex  (mitochondrion)

6007. YGR244C_YOR142W complex degradation_mitochondrion (YGR244C_YOR142W_complex_degradation_mitochondrion)
   YGR244C YOR142W complex => YGR244C_subunit + YOR142W_subunit  (mitochondrion)

6008. YGR244C Misfolding (YGR244C_degradation_misfolding_mitochondrion)
   YGR244C_misfolding => YGR244C_subunit  (mitochondrion)

6009. YOR142W folding into mitochondrion (YOR142W_folding_mitochondrion)
   YOR142W_peptide => YOR142W_folding  (mitochondrion)

6010. YOR142W Misfolding (YOR142W_misfolding_mitochondrion)
   YOR142W_folding => YOR142W_misfolding  (mitochondrion)

6011. YOR142W refolding (YOR142W_refolding_mitochondrion)
   YOR142W_misfolding => YOR142W_folding  (mitochondrion)

6012. YOR142W Misfolding degradation (YOR142W_degradation_misfolding_mitochondrion)
   YOR142W_misfolding => YOR142W_subunit  (mitochondrion)

6013. YLR089C folding in mitochondrion (YLR089C_folding_mitochondrion)
   YLR089C_peptide => YLR089C_folding  (mitochondrion)

6014. YLR089C Misfolding (YLR089C_misfolding_mitochondrion)
   YLR089C_folding => YLR089C_misfolding  (mitochondrion)

6015. YLR089C refolding (YLR089C_refolding_mitochondrion)
   YLR089C_misfolding => YLR089C_folding  (mitochondrion)

6016. YLR089C complex formation from its foldings (YLR089C_complex_formation_mitochondrion)
   YLR089C_folding => YLR089C_complex  (mitochondrion)

6017. YLR089C complex degradation_mitochondrion (YLR089C_complex_degradation_mitochondrion)
   YLR089C_complex => YLR089C_subunit  (mitochondrion)

6018. YLR089C Misfolding (YLR089C_degradation_misfolding_mitochondrion)
   YLR089C_misfolding => YLR089C_subunit  (mitochondrion)

6019. YLR155C folding in extracellular (YLR155C_folding_extracellular)
   YLR155C_peptide => YLR155C_folding  (extracellular)

6020. YLR155C Misfolding (YLR155C_misfolding_extracellular)
   YLR155C_folding => YLR155C_misfolding  (extracellular)

6021. YLR155C refolding (YLR155C_refolding_extracellular)
   YLR155C_misfolding => YLR155C_folding  (extracellular)

6022. YLR155C complex formation from its foldings (YLR155C_complex_formation_extracellular)
   YLR155C_folding => YLR155C_complex  (extracellular)

6023. YLR155C complex degradation_extracellular (YLR155C_complex_degradation_extracellular)
   YLR155C_complex => YLR155C_subunit  (extracellular)

6024. YLR155C Misfolding (YLR155C_degradation_misfolding_extracellular)
   YLR155C_misfolding => YLR155C_subunit  (extracellular)

6025. YLR157C folding in extracellular (YLR157C_folding_extracellular)
   YLR157C_peptide => YLR157C_folding  (extracellular)

6026. YLR157C Misfolding (YLR157C_misfolding_extracellular)
   YLR157C_folding => YLR157C_misfolding  (extracellular)

6027. YLR157C refolding (YLR157C_refolding_extracellular)
   YLR157C_misfolding => YLR157C_folding  (extracellular)

6028. YLR157C complex formation from its foldings (YLR157C_complex_formation_extracellular)
   YLR157C_folding => YLR157C_complex  (extracellular)

6029. YLR157C complex degradation_extracellular (YLR157C_complex_degradation_extracellular)
   YLR157C_complex => YLR157C_subunit  (extracellular)

6030. YLR157C Misfolding (YLR157C_degradation_misfolding_extracellular)
   YLR157C_misfolding => YLR157C_subunit  (extracellular)

6031. YLR158C folding in extracellular (YLR158C_folding_extracellular)
   YLR158C_peptide => YLR158C_folding  (extracellular)

6032. YLR158C Misfolding (YLR158C_misfolding_extracellular)
   YLR158C_folding => YLR158C_misfolding  (extracellular)

6033. YLR158C refolding (YLR158C_refolding_extracellular)
   YLR158C_misfolding => YLR158C_folding  (extracellular)

6034. YLR158C complex formation from its foldings (YLR158C_complex_formation_extracellular)
   YLR158C_folding => YLR158C_complex  (extracellular)

6035. YLR158C complex degradation_extracellular (YLR158C_complex_degradation_extracellular)
   YLR158C_complex => YLR158C_subunit  (extracellular)

6036. YLR158C Misfolding (YLR158C_degradation_misfolding_extracellular)
   YLR158C_misfolding => YLR158C_subunit  (extracellular)

6037. YLR160C folding in extracellular (YLR160C_folding_extracellular)
   YLR160C_peptide => YLR160C_folding  (extracellular)

6038. YLR160C Misfolding (YLR160C_misfolding_extracellular)
   YLR160C_folding => YLR160C_misfolding  (extracellular)

6039. YLR160C refolding (YLR160C_refolding_extracellular)
   YLR160C_misfolding => YLR160C_folding  (extracellular)

6040. YLR160C complex formation from its foldings (YLR160C_complex_formation_extracellular)
   YLR160C_folding => YLR160C_complex  (extracellular)

6041. YLR160C complex degradation_extracellular (YLR160C_complex_degradation_extracellular)
   YLR160C_complex => YLR160C_subunit  (extracellular)

6042. YLR160C Misfolding (YLR160C_degradation_misfolding_extracellular)
   YLR160C_misfolding => YLR160C_subunit  (extracellular)

6043. YER086W folding in mitochondrion (YER086W_folding_mitochondrion)
   YER086W_peptide => YER086W_folding  (mitochondrion)

6044. YER086W Misfolding (YER086W_misfolding_mitochondrion)
   YER086W_folding => YER086W_misfolding  (mitochondrion)

6045. YER086W refolding (YER086W_refolding_mitochondrion)
   YER086W_misfolding => YER086W_folding  (mitochondrion)

6046. YER086W complex formation from its foldings (YER086W_complex_formation_mitochondrion)
   4 YER086W_folding => YER086W_complex  (mitochondrion)

6047. YER086W complex degradation_mitochondrion (YER086W_complex_degradation_mitochondrion)
   YER086W_complex => 4 YER086W_subunit  (mitochondrion)

6048. YER086W Misfolding (YER086W_degradation_misfolding_mitochondrion)
   YER086W_misfolding => YER086W_subunit  (mitochondrion)

6049. YLR382C folding in mitochondrion (YLR382C_folding_mitochondrion)
   YLR382C_peptide => YLR382C_folding  (mitochondrion)

6050. YLR382C Misfolding (YLR382C_misfolding_mitochondrion)
   YLR382C_folding => YLR382C_misfolding  (mitochondrion)

6051. YLR382C refolding (YLR382C_refolding_mitochondrion)
   YLR382C_misfolding => YLR382C_folding  (mitochondrion)

6052. YLR382C complex formation from its foldings (YLR382C_complex_formation_mitochondrion)
   YLR382C_folding => YLR382C_complex  (mitochondrion)

6053. YLR382C complex degradation_mitochondrion (YLR382C_complex_degradation_mitochondrion)
   YLR382C_complex => YLR382C_subunit  (mitochondrion)

6054. YLR382C Misfolding (YLR382C_degradation_misfolding_mitochondrion)
   YLR382C_misfolding => YLR382C_subunit  (mitochondrion)

6055. YNL045W folding in nucleus (YNL045W_folding_nucleus)
   YNL045W_peptide => YNL045W_folding  (nucleus)

6056. YNL045W Misfolding (YNL045W_misfolding_nucleus)
   YNL045W_folding => YNL045W_misfolding  (nucleus)

6057. YNL045W refolding (YNL045W_refolding_nucleus)
   YNL045W_misfolding => YNL045W_folding  (nucleus)

6058. YNL045W complex formation from its foldings (YNL045W_complex_formation_nucleus)
   YNL045W_folding => YNL045W_complex  (nucleus)

6059. YNL045W complex degradation_nucleus (YNL045W_complex_degradation_nucleus)
   YNL045W_complex => YNL045W_subunit  (nucleus)

6060. YNL045W Misfolding (YNL045W_degradation_misfolding_nucleus)
   YNL045W_misfolding => YNL045W_subunit  (nucleus)

6061. YNL073W folding in mitochondrion (YNL073W_folding_mitochondrion)
   YNL073W_peptide => YNL073W_folding  (mitochondrion)

6062. YNL073W Misfolding (YNL073W_misfolding_mitochondrion)
   YNL073W_folding => YNL073W_misfolding  (mitochondrion)

6063. YNL073W refolding (YNL073W_refolding_mitochondrion)
   YNL073W_misfolding => YNL073W_folding  (mitochondrion)

6064. YNL073W complex formation from its foldings (YNL073W_complex_formation_mitochondrion)
   YNL073W_folding => YNL073W_complex  (mitochondrion)

6065. YNL073W complex degradation_mitochondrion (YNL073W_complex_degradation_mitochondrion)
   YNL073W_complex => YNL073W_subunit  (mitochondrion)

6066. YNL073W Misfolding (YNL073W_degradation_misfolding_mitochondrion)
   YNL073W_misfolding => YNL073W_subunit  (mitochondrion)

6067. YKL085W folding in mitochondrion (YKL085W_folding_mitochondrion)
   YKL085W_peptide => YKL085W_folding  (mitochondrion)

6068. YKL085W Misfolding (YKL085W_misfolding_mitochondrion)
   YKL085W_folding => YKL085W_misfolding  (mitochondrion)

6069. YKL085W refolding (YKL085W_refolding_mitochondrion)
   YKL085W_misfolding => YKL085W_folding  (mitochondrion)

6070. YKL085W complex formation from its foldings (YKL085W_complex_formation_mitochondrion)
   2 YKL085W_folding => YKL085W_complex  (mitochondrion)

6071. YKL085W complex degradation_mitochondrion (YKL085W_complex_degradation_mitochondrion)
   YKL085W_complex => 2 YKL085W_subunit  (mitochondrion)

6072. YKL085W Misfolding (YKL085W_degradation_misfolding_mitochondrion)
   YKL085W_misfolding => YKL085W_subunit  (mitochondrion)

6073. YDL078C folding in peroxisome (YDL078C_folding_peroxisome)
   YDL078C_peptide => YDL078C_folding  (peroxisome)

6074. YDL078C Misfolding (YDL078C_misfolding_peroxisome)
   YDL078C_folding => YDL078C_misfolding  (peroxisome)

6075. YDL078C refolding (YDL078C_refolding_peroxisome)
   YDL078C_misfolding => YDL078C_folding  (peroxisome)

6076. YDL078C complex formation from its foldings (YDL078C_complex_formation_peroxisome)
   2 YDL078C_folding => YDL078C_complex  (peroxisome)

6077. YDL078C complex degradation_peroxisome (YDL078C_complex_degradation_peroxisome)
   YDL078C_complex => 2 YDL078C_subunit  (peroxisome)

6078. YDL078C Misfolding (YDL078C_degradation_misfolding_peroxisome)
   YDL078C_misfolding => YDL078C_subunit  (peroxisome)

6079. YNL117W folding in peroxisome (YNL117W_folding_peroxisome)
   YNL117W_peptide => YNL117W_folding  (peroxisome)

6080. YNL117W Misfolding (YNL117W_misfolding_peroxisome)
   YNL117W_folding => YNL117W_misfolding  (peroxisome)

6081. YNL117W refolding (YNL117W_refolding_peroxisome)
   YNL117W_misfolding => YNL117W_folding  (peroxisome)

6082. YNL117W complex formation from its foldings (YNL117W_complex_formation_peroxisome)
   3 YNL117W_folding => YNL117W_complex  (peroxisome)

6083. YNL117W complex degradation_peroxisome (YNL117W_complex_degradation_peroxisome)
   YNL117W_complex => 3 YNL117W_subunit  (peroxisome)

6084. YNL117W Misfolding (YNL117W_degradation_misfolding_peroxisome)
   YNL117W_misfolding => YNL117W_subunit  (peroxisome)

6085. YKL029C folding in mitochondrion (YKL029C_folding_mitochondrion)
   YKL029C_peptide => YKL029C_folding  (mitochondrion)

6086. YKL029C Misfolding (YKL029C_misfolding_mitochondrion)
   YKL029C_folding => YKL029C_misfolding  (mitochondrion)

6087. YKL029C refolding (YKL029C_refolding_mitochondrion)
   YKL029C_misfolding => YKL029C_folding  (mitochondrion)

6088. YKL029C complex formation from its foldings (YKL029C_complex_formation_mitochondrion)
   YKL029C_folding => YKL029C_complex  (mitochondrion)

6089. YKL029C complex degradation_mitochondrion (YKL029C_complex_degradation_mitochondrion)
   YKL029C_complex => YKL029C_subunit  (mitochondrion)

6090. YKL029C Misfolding (YKL029C_degradation_misfolding_mitochondrion)
   YKL029C_misfolding => YKL029C_subunit  (mitochondrion)

6091. YOR221C folding into mitochondrion (YOR221C_folding_mitochondrion)
   YOR221C_peptide => YOR221C_folding  (mitochondrion)

6092. YOR221C Misfolding (YOR221C_misfolding_mitochondrion)
   YOR221C_folding => YOR221C_misfolding  (mitochondrion)